# Biosynthesis of cofactors - Citrobacter sp. FDAARGOS_156 (part 2 of 2)
KEGG pathway cif01240
Organism: Citrobacter sp. FDAARGOS_156 (Prokaryotes > Bacteria > Enterobacteria > Citrobacter)
The steps and any description are KEGG's general ones. This genome's genes are matched to them by orthology.

## Pyridoxal phosphate biosynthesis, erythrose-4P => pyridoxal-P (module M00124, complete in this genome)
2) 4-Phospho-D-erythronate <=> 2-Oxo-3-hydroxy-4-phosphobutanoate. 4-Phospho-D-erythronate + NAD+ <=> 2-Oxo-3-hydroxy-4-phosphobutanoate + NADH + H+ (R04210, EC 1.1.1.290). Catalysed by erythronate-4-phosphate dehydrogenase: AL515_16045.
3) 2-Oxo-3-hydroxy-4-phosphobutanoate <=> O-Phospho-4-hydroxy-L-threonine. O-Phospho-4-hydroxy-L-threonine + 2-Oxoglutarate <=> 2-Oxo-3-hydroxy-4-phosphobutanoate + L-Glutamate (R05085, EC 2.6.1.52). Catalysed by phosphoserine aminotransferase: AL515_09035.
4) O-Phospho-4-hydroxy-L-threonine => 2-Amino-3-oxo-4-phosphonooxybutyrate. O-Phospho-4-hydroxy-L-threonine + NAD+ <=> 2-Amino-3-oxo-4-phosphonooxybutyrate + NADH + H+ (R05681, EC 1.1.1.262). Catalysed by 4-hydroxythreonine-4-phosphate dehydrogenase: pdxA (AL515_05070).
5) 2-Amino-3-oxo-4-phosphonooxybutyrate => 3-Amino-2-oxopropyl phosphate. 2-Amino-3-oxo-4-phosphonooxybutyrate <=> 3-Amino-2-oxopropyl phosphate + CO2 (R07406, EC 1.1.1.262). Catalysed by 4-hydroxythreonine-4-phosphate dehydrogenase: pdxA.
6) 3-Amino-2-oxopropyl phosphate => Pyridoxine phosphate. 3-Amino-2-oxopropyl phosphate + 1-Deoxy-D-xylulose 5-phosphate <=> Pyridoxine phosphate + Orthophosphate + 2 H2O (R05838, EC 2.6.99.2). Catalysed by pyridoxine 5-phosphate synthase: AL515_17310.
7) Pyridoxine phosphate => Pyridoxal phosphate. Pyridoxine phosphate + Oxygen <=> Hydrogen peroxide + Pyridoxal phosphate (R00278, EC 1.4.3.5). Catalysed by pyridoxamine 5'-phosphate oxidase: pdxH (AL515_11590).

## De novo pyrimidine biosynthesis, glutamine (+ PRPP) => UMP (module M00051, complete in this genome)
1) L-Glutamine => Carbamoyl phosphate. 2 ATP + L-Glutamine + HCO3- + H2O <=> 2 ADP + Orthophosphate + L-Glutamate + Carbamoyl phosphate (R00575, EC 6.3.5.5). Catalysed by carbamoyl-phosphate synthase large subunit: carB (AL515_04970); carbamoyl-phosphate synthase small subunit: AL515_04965.
2) Carbamoyl phosphate => N-Carbamoyl-L-aspartate. Carbamoyl phosphate + L-Aspartate <=> Orthophosphate + N-Carbamoyl-L-aspartate (R01397, EC 2.1.3.2). Catalysed by aspartate carbamoyltransferase catalytic subunit: AL515_04165; aspartate carbamoyltransferase regulatory subunit: AL515_04160.
3) N-Carbamoyl-L-aspartate => (S)-Dihydroorotate. (S)-Dihydroorotate + H2O <=> N-Carbamoyl-L-aspartate (R01993, EC 3.5.2.3). Catalysed by dihydroorotase: AL515_04070, AL515_14825.
4) (S)-Dihydroorotate => Orotate. (S)-Dihydroorotate + Quinone <=> Orotate + Hydroquinone (R01868, EC 1.3.5.2). Catalysed by dihydroorotate dehydrogenase: AL515_09195.
5) Orotate + 5-Phospho-alpha-D-ribose 1-diphosphate => Orotidine 5'-phosphate. Orotidine 5'-phosphate + Diphosphate <=> Orotate + 5-Phospho-alpha-D-ribose 1-diphosphate (R01870, EC 2.4.2.10). Catalysed by orotate phosphoribosyltransferase: AL515_00730.
6) Orotidine 5'-phosphate => UMP. Orotidine 5'-phosphate <=> UMP + CO2 (R00965, EC 4.1.1.23). Catalysed by orotidine-5'-phosphate decarboxylase: AL515_13100.

## Pyrimidine ribonucleotide biosynthesis, UMP => UDP/UTP,CDP/CTP (module M00052, complete in this genome)
1) UMP <=> UDP. ATP + UMP <=> ADP + UDP (R00158, EC 2.7.4.22). Catalysed by uridylate kinase: AL515_05600.
2) UDP <=> UTP. ATP + UDP <=> ADP + UTP (R00156, EC 2.7.4.6). Catalysed by nucleoside-diphosphate kinase: AL515_17045.
3) UTP => CTP. ATP + UTP + Ammonia <=> ADP + Orthophosphate + CTP (R00571, EC 6.3.4.2). Catalysed by CTP synthase: pyrG (AL515_18490). Alternatively: ATP + UTP + L-Glutamine + H2O <=> ADP + Orthophosphate + CTP + L-Glutamate (R00573, EC 6.3.4.2). Catalysed by CTP synthase: pyrG.
4) CTP <=> CDP. ATP + CDP <=> ADP + CTP (R00570, EC 2.7.4.6). Catalysed by nucleoside-diphosphate kinase: AL515_17045.

## NAD biosynthesis, aspartate => quinolinate => NAD (module M00115, complete in this genome)
1) L-Aspartate => Iminoaspartate. L-Aspartate + Oxygen <=> Iminoaspartate + Hydrogen peroxide (R00481, EC 1.4.3.16). Catalysed by L-aspartate oxidase: AL515_17360.
2) Iminoaspartate => Quinolinate. Quinolinate + 2 H2O + Orthophosphate <=> Iminoaspartate + Glycerone phosphate (R04292, EC 2.5.1.72). Catalysed by quinolinate synthase: AL515_08355.
3) Quinolinate => Nicotinate D-ribonucleotide. Nicotinate D-ribonucleotide + Diphosphate + CO2 <=> Quinolinate + 5-Phospho-alpha-D-ribose 1-diphosphate (R03348, EC 2.4.2.19). Catalysed by nicotinate-nucleotide pyrophosphorylase (carboxylating): AL515_05335.
4) Nicotinate D-ribonucleotide => Deamino-NAD+. ATP + Nicotinate D-ribonucleotide <=> Diphosphate + Deamino-NAD+ (R03005, EC 2.7.7.18). Catalysed by nicotinate-nucleotide adenylyltransferase: AL515_07850.
5) Deamino-NAD+ => NAD+. ATP + Deamino-NAD+ + Ammonia <=> AMP + Diphosphate + NAD+ (R00189, EC 6.3.1.5). Catalysed by NAD+ synthase: nadE (AL515_10760).

## Pantothenate biosynthesis, valine/L-aspartate => pantothenate (module M00119, complete in this genome)
1) L-Valine <=> 3-Methyl-2-oxobutanoic acid. L-Valine + 2-Oxoglutarate <=> 3-Methyl-2-oxobutanoic acid + L-Glutamate (R01214, EC 2.6.1.42). Catalysed by branched-chain amino acid aminotransferase: AL515_01535.
2) 3-Methyl-2-oxobutanoic acid => 2-Dehydropantoate. 5,10-Methylenetetrahydrofolate + 3-Methyl-2-oxobutanoic acid + H2O <=> Tetrahydrofolate + 2-Dehydropantoate (R01226, EC 2.1.2.11). Catalysed by 3-methyl-2-oxobutanoate hydroxymethyltransferase: panB (AL515_05460).
3) 2-Dehydropantoate => (R)-Pantoate. (R)-Pantoate + NADP+ <=> 2-Dehydropantoate + NADPH + H+ (R02472, EC 1.1.1.169). Catalysed by 2-dehydropantoate 2-reductase: AL515_06830.
4) New starting compound: L-Aspartate => beta-Alanine. L-Aspartate <=> beta-Alanine + CO2 (R00489, EC 4.1.1.11). Catalysed by aspartate 1-decarboxylase: panD (AL515_05450).
5) (R)-Pantoate + beta-Alanine => Pantothenate. ATP + (R)-Pantoate + beta-Alanine <=> AMP + Diphosphate + Pantothenate (R02473, EC 6.3.2.1). Catalysed by pantoate--beta-alanine ligase: AL515_05455.

## Coenzyme A biosynthesis, pantothenate => CoA (module M00120, complete in this genome)
1) Pantothenate => D-4'-Phosphopantothenate. ATP + Pantothenate <=> ADP + D-4'-Phosphopantothenate (R03018, EC 2.7.1.33). Catalysed by type I pantothenate kinase: AL515_02510.
2) D-4'-Phosphopantothenate => (R)-4'-Phosphopantothenoyl-L-cysteine. CTP + D-4'-Phosphopantothenate + L-Cysteine <=> CMP + Diphosphate + (R)-4'-Phosphopantothenoyl-L-cysteine (R04231, EC 6.3.2.5). Catalysed by phosphopantothenoylcysteine decarboxylase / phosphopantothenate---cysteine ligase: coaBC (AL515_00715).
3) (R)-4'-Phosphopantothenoyl-L-cysteine => Pantetheine 4'-phosphate. (R)-4'-Phosphopantothenoyl-L-cysteine <=> Pantetheine 4'-phosphate + CO2 (R03269, EC 4.1.1.36). Catalysed by phosphopantothenoylcysteine decarboxylase / phosphopantothenate---cysteine ligase: coaBC.
4) Pantetheine 4'-phosphate => Dephospho-CoA. ATP + Pantetheine 4'-phosphate <=> Diphosphate + Dephospho-CoA (R03035, EC 2.7.7.3). Catalysed by pantetheine-phosphate adenylyltransferase: AL515_00690.
5) Dephospho-CoA => CoA. ATP + Dephospho-CoA <=> ADP + CoA (R00130, EC 2.7.1.24). Catalysed by dephospho-CoA kinase: AL515_05310.

## Biotin biosynthesis, pimeloyl-ACP/CoA => biotin (module M00123, complete in this genome)
1) Pimeloyl-[acyl-carrier protein] => 8-Amino-7-oxononanoate. Pimeloyl-[acyl-carrier protein] + L-Alanine <=> 8-Amino-7-oxononanoate + Acyl-carrier protein + CO2 (R10124, EC 2.3.1.47). Catalysed by 8-amino-7-oxononanoate synthase: bioF (AL515_08495).
2) New starting compound: Pimeloyl-CoA => 8-Amino-7-oxononanoate. Pimeloyl-CoA + L-Alanine <=> 8-Amino-7-oxononanoate + CoA + CO2 (R03210, EC 2.3.1.47). Catalysed by 8-amino-7-oxononanoate synthase: bioF.
3) 8-Amino-7-oxononanoate => 7,8-Diaminononanoate. S-Adenosyl-L-methionine + 8-Amino-7-oxononanoate <=> S-Adenosyl-4-methylthio-2-oxobutanoate + 7,8-Diaminononanoate (R03231, EC 2.6.1.62). Catalysed by adenosylmethionine---8-amino-7-oxononanoate aminotransferase: AL515_08485.
4) 7,8-Diaminononanoate => Dethiobiotin. ATP + 7,8-Diaminononanoate + CO2 <=> ADP + Orthophosphate + Dethiobiotin (R03182, EC 6.3.3.3). Catalysed by dethiobiotin synthetase: AL515_08505, AL515_11850.
5) Dethiobiotin => Biotin. Dethiobiotin + Sulfur donor + 2 S-Adenosyl-L-methionine + 2 e- + 2 H+ <=> Biotin + 2 L-Methionine + 2 5'-Deoxyadenosine (R01078, EC 2.8.1.6). Catalysed by biotin synthase: AL515_08490.

## Molybdenum cofactor biosynthesis, GTP => molybdenum cofactor (module M00880, complete in this genome)
1) GTP => (8S)-3',8-Cyclo-7,8-dihydroguanosine 5'-triphosphate. GTP + S-Adenosyl-L-methionine + Reduced acceptor <=> (8S)-3',8-Cyclo-7,8-dihydroguanosine 5'-triphosphate + 5'-Deoxyadenosine + L-Methionine + Acceptor (R09394, EC 4.1.99.22). Catalysed by GTP 3',8-cyclase: AL515_08525.
2) (8S)-3',8-Cyclo-7,8-dihydroguanosine 5'-triphosphate => Precursor Z. (8S)-3',8-Cyclo-7,8-dihydroguanosine 5'-triphosphate + H2O <=> Precursor Z + Diphosphate (R11372, EC 4.6.1.17). Catalysed by cyclic pyranopterin monophosphate synthase: moaC (AL515_08535).
3) Precursor Z => Molybdopterin. Precursor Z + 2 Thiocarboxy-[sulfur-carrier protein] <=> Molybdopterin + 2 Sulfur-carrier protein (R09395, EC 2.8.1.12). Catalysed by molybdopterin synthase catalytic subunit: AL515_08545.
4) Molybdopterin => Adenylated molybdopterin. ATP + Molybdopterin <=> Diphosphate + Adenylated molybdopterin (R09726, EC 2.7.7.75). Catalysed by molybdopterin adenylyltransferase: moaB (AL515_08530); molybdopterin adenylyltransferase: AL515_04850.
5) Adenylated molybdopterin => Molybdoenzyme molybdenum cofactor. Adenylated molybdopterin + Molybdate <=> Molybdoenzyme molybdenum cofactor + AMP + H2O (R09735, EC 2.10.1.1). Catalysed by molybdopterin molybdotransferase: AL515_08745.

## Adenine ribonucleotide biosynthesis, IMP => ADP,ATP (module M00049, complete in this genome)
1) IMP => N6-(1,2-Dicarboxyethyl)-AMP. GTP + IMP + L-Aspartate <=> GDP + Orthophosphate + N6-(1,2-Dicarboxyethyl)-AMP (R01135, EC 6.3.4.4). Catalysed by adenylosuccinate synthase: purA (AL515_03775).
2) N6-(1,2-Dicarboxyethyl)-AMP => AMP. N6-(1,2-Dicarboxyethyl)-AMP <=> Fumarate + AMP (R01083, EC 4.3.2.2). Catalysed by adenylosuccinate lyase: AL515_10370.
3) AMP => ADP. ATP + AMP <=> 2 ADP (R00127, EC 2.7.4.3). Catalysed by adenylate kinase: AL515_07105.
4) ADP => ATP. ATP + NDP <=> ADP + Nucleoside triphosphate (R00331, EC 2.7.4.6). Catalysed by nucleoside-diphosphate kinase: AL515_17045.

## Lipoic acid biosynthesis, plants and bacteria, octanoyl-ACP => dihydrolipoyl-E2/H (module M00881, complete in this genome)
1) Octanoyl-[acp] => [Lipoyl-carrier protein E2]-N6-octanoyl-L-lysine. Octanoyl-[acp] + Lipoyl-carrier protein E2 <=> [Lipoyl-carrier protein E2]-N6-octanoyl-L-lysine + Acyl-carrier protein (R12427, EC 2.3.1.181). Catalysed by lipoyl(octanoyl) transferase: AL515_07800.
2) [Lipoyl-carrier protein E2]-N6-octanoyl-L-lysine => Enzyme N6-(dihydrolipoyl)lysine. [Lipoyl-carrier protein E2]-N6-octanoyl-L-lysine + [Fe-S] cluster scaffold protein carrying a [4Fe-4S]2+ cluster + 2 S-Adenosyl-L-methionine + 2 Reduced [2Fe-2S] ferredoxin + 8 H+ <=> Enzyme N6-(dihydrolipoyl)lysine + [Fe-S] cluster scaffold protein + 2 Hydrogen sulfide + 4 Fe2+ + 2 L-Methionine + 2 5'-Deoxyadenosine + 2 Oxidized [2Fe-2S] ferredoxin (R12423, EC 2.8.1.8). Catalysed by lipoyl synthase: lipA (AL515_07795).
3) From the substrate of step 1: Octanoyl-[acp] => [Glycine cleavage system H]-N6-octanoyl-L-lysine. Octanoyl-[acp] + Glycine cleavage system H <=> [Glycine cleavage system H]-N6-octanoyl-L-lysine + Acyl-carrier protein (R12428, EC 2.3.1.181). Catalysed by lipoyl(octanoyl) transferase: AL515_07800.
4) [Glycine cleavage system H]-N6-octanoyl-L-lysine => Dihydrolipoylprotein. [Glycine cleavage system H]-N6-octanoyl-L-lysine + [Fe-S] cluster scaffold protein carrying a [4Fe-4S]2+ cluster + 2 S-Adenosyl-L-methionine + 2 Reduced [2Fe-2S] ferredoxin + 8 H+ <=> Dihydrolipoylprotein + [Fe-S] cluster scaffold protein + 2 Hydrogen sulfide + 4 Fe2+ + 2 L-Methionine + 2 5'-Deoxyadenosine + 2 Oxidized [2Fe-2S] ferredoxin (R12424, EC 2.8.1.8). Catalysed by lipoyl synthase: lipA.

## Glutathione biosynthesis, glutamate => glutathione (module M00118, complete in this genome)
1) L-Glutamate => gamma-L-Glutamyl-L-cysteine. ATP + L-Glutamate + L-Cysteine <=> ADP + Orthophosphate + gamma-L-Glutamyl-L-cysteine (R00894, EC 6.3.2.2). Catalysed by glutamate---cysteine ligase: gshA (AL515_18070).
2) gamma-L-Glutamyl-L-cysteine => Glutathione. ATP + gamma-L-Glutamyl-L-cysteine + Glycine <=> ADP + Orthophosphate + Glutathione (R00497, EC 6.3.2.3). Catalysed by glutathione synthase: AL515_19275.

## Cobalamin biosynthesis, anaerobic, uroporphyrinogen III => sirohydrochlorin => cobyrinate a,c-diamide (module M00924, partly present)
1) Uroporphyrinogen III => Precorrin 2. Reaction R03194 (cobA, AL515_01680), as in step 6 of module M00846.
2) Precorrin 2 => Sirohydrochlorin. Reaction R03947 (cobA), as in step 7 of module M00846.
3) Sirohydrochlorin => Cobalt-sirohydrochlorin. Sirohydrochlorin + Cobalt ion <=> Cobalt-sirohydrochlorin + 2 H+ (R05807, EC 4.99.1.3). Catalysed by sirohydrochlorin cobaltochelatase: AL515_10125.
4) Cobalt-sirohydrochlorin => Cobalt-factor III. Cobalt-sirohydrochlorin + S-Adenosyl-L-methionine <=> Cobalt-factor III + S-Adenosyl-L-homocysteine (R05808, EC 2.1.1.151). Catalysed by precorrin-2/cobalt-factor-2 C20-methyltransferase: AL515_10130.
5) Cobalt-factor III => Cobalt-precorrin 4. S-Adenosyl-L-methionine + Cobalt-factor III + Reduced acceptor <=> S-Adenosyl-L-homocysteine + Cobalt-precorrin 4 + Acceptor (R11580, EC 2.1.1.272). Catalysed by precorrin-3B C17-methyltransferase / cobalt-factor III methyltransferase: cobJ (AL515_10115).
6) Cobalt-precorrin 4 => Cobalt-precorrin 5A. Cobalt-precorrin 4 + S-Adenosyl-L-methionine <=> Cobalt-precorrin 5A + S-Adenosyl-L-homocysteine (R05810, EC 2.1.1.271). Catalysed by precorrin-4/cobalt-precorrin-4 C11-methyltransferase: cbiF (AL515_10105).
7) Cobalt-precorrin 5A => Cobalt-precorrin 5B. Cobalt-precorrin 5A + H2O <=> Cobalt-precorrin 5B + Acetaldehyde (R07772, EC 3.7.1.12). Catalysed by cobalt-precorrin 5A hydrolase: cbiG (AL515_10110).
8) Cobalt-precorrin 5B => Cobalt-precorrin 6. Cobalt-precorrin 5B + S-Adenosyl-L-methionine <=> Cobalt-precorrin 6 + S-Adenosyl-L-homocysteine (R07773, EC 2.1.1.195). Catalysed by cobalt-precorrin-5B (C1)-methyltransferase: cbiD (AL515_10090).
9) Cobalt-precorrin 6 => Cobalt-dihydro-precorrin 6. Cobalt-precorrin 6 + NADH + H+ <=> Cobalt-dihydro-precorrin 6 + NAD+ (R05812, EC 1.3.1.106). Catalysed by precorrin-6A/cobalt-precorrin-6A reductase: AL515_10120.
10) Cobalt-dihydro-precorrin 6 => Cobalt-precorrin 7. Cobalt-dihydro-precorrin 6 + S-Adenosyl-L-methionine <=> Cobalt-precorrin 7 + S-Adenosyl-L-homocysteine + CO2 (R07774, EC 2.1.1.196). Catalysed by cobalt-precorrin-6B (C15)-methyltransferase: AL515_10100.
11) Cobalt-precorrin 7 => Cobalt-precorrin 8. Cobalt-precorrin 7 + S-Adenosyl-L-methionine <=> Cobalt-precorrin 8 + S-Adenosyl-L-homocysteine (R07775, EC 2.1.1.289). Catalysed by cobalt-precorrin-7 (C5)-methyltransferase: AL515_10095.
12) Cobalt-precorrin 8 <=> Cobyrinate (R05814, EC 5.4.99.60). Catalysed by precorrin-8X/cobalt-precorrin-8 methylmutase: AL515_10085.
13) Cobyrinate => Cob(II)yrinate a,c diamide. Cobyrinate + 2 L-Glutamine + 2 ATP + 2 H2O <=> Cob(II)yrinate a,c diamide + 2 L-Glutamate + 2 ADP + 2 Orthophosphate (R05815, EC 6.3.5.11). Catalysed by cobyrinic acid a,c-diamide synthase: AL515_10075.

## Cobalamin biosynthesis, aerobic, uroporphyrinogen III => precorrin 2 => cobyrinate a,c-diamide (module M00925, partly present)
1) Uroporphyrinogen III => Precorrin 2. Reaction R03194 (cobA, AL515_01680), as in step 6 of module M00846.
2) Precorrin 2 => Precorrin 3A. S-Adenosyl-L-methionine + Precorrin 2 <=> S-Adenosyl-L-homocysteine + Precorrin 3A + H+ (R03948, EC 2.1.1.130). Catalysed by precorrin-2/cobalt-factor-2 C20-methyltransferase: AL515_10130.
3) Precorrin 3A => Precorrin 3B. Reaction R05217. No gene is listed for this step.
4) Precorrin 3B => Precorrin 4. S-Adenosyl-L-methionine + Precorrin 3B <=> S-Adenosyl-L-homocysteine + Precorrin 4 (R05180, EC 2.1.1.131). Catalysed by precorrin-3B C17-methyltransferase / cobalt-factor III methyltransferase: cobJ.
5) Precorrin 4 => Precorrin 5. S-Adenosyl-L-methionine + Precorrin 4 <=> S-Adenosyl-L-homocysteine + Precorrin 5 (R05181, EC 2.1.1.133). Catalysed by precorrin-4/cobalt-precorrin-4 C11-methyltransferase: cbiF.
6) Precorrin 5 => Precorrin 6X. Reaction R05219. No gene is listed for this step.
7) Precorrin 6X => Precorrin 6Y. Precorrin 6Y + NADP+ <=> Precorrin 6X + NADPH + H+ (R05150, EC 1.3.1.54). Catalysed by precorrin-6A/cobalt-precorrin-6A reductase: AL515_10120.
8) Precorrin 6Y => Precorrin 8X. Reaction R05149. No gene is listed for this step.
9) Precorrin 8X <=> Hydrogenobyrinate (R05177, EC 5.4.99.61). Catalysed by precorrin-8X/cobalt-precorrin-8 methylmutase: AL515_10085.
10) Hydrogenobyrinate => Hydrogenobyrinate a,c diamide. Hydrogenobyrinate + 2 L-Glutamine + 2 ATP + 2 H2O <=> Hydrogenobyrinate a,c diamide + 2 Orthophosphate + 2 L-Glutamate + 2 ADP (R05224, EC 6.3.5.9). Catalysed by cobyrinic acid a,c-diamide synthase: AL515_10075.
11) Hydrogenobyrinate a,c diamide => Cob(II)yrinate a,c diamide. Reaction R05227. No gene is listed for this step.

## C1-unit interconversion, prokaryotes (module M00140, partly present)
1) Tetrahydrofolate => 5,10-Methylenetetrahydrofolate. 5,10-Methylenetetrahydrofolate + Glycine + H2O <=> Tetrahydrofolate + L-Serine (R00945, EC 2.1.2.1). Catalysed by glycine hydroxymethyltransferase: AL515_17235.
2) 5,10-Methylenetetrahydrofolate <=> 5,10-Methenyltetrahydrofolate. 5,10-Methylenetetrahydrofolate + NADP+ <=> 5,10-Methenyltetrahydrofolate + NADPH (R01220, EC 1.5.1.5). Catalysed by methylenetetrahydrofolate dehydrogenase (NADP+) / methenyltetrahydrofolate cyclohydrolase: AL515_07310.
3) 5,10-Methenyltetrahydrofolate <=> 10-Formyltetrahydrofolate. 5,10-Methenyltetrahydrofolate + H2O <=> 10-Formyltetrahydrofolate + H+ (R01655, EC 3.5.4.9). Catalysed by methylenetetrahydrofolate dehydrogenase (NADP+) / methenyltetrahydrofolate cyclohydrolase: AL515_07310.
4) 10-Formyltetrahydrofolate => Tetrahydrofolate. Reaction R00943. No gene is listed for this step.

## Further reactions
- Coproporphyrin III => Fe-coproporphyrin III. Fe-coproporphyrin III + 2 H+ <=> Coproporphyrin III + Fe2+ (R11329, EC 4.99.1.9). Catalysed by protoporphyrin/coproporphyrin ferrochelatase: AL515_07110.
- D-Fructose 6-phosphate => D-Mannose 6-phosphate. D-Mannose 6-phosphate <=> D-Fructose 6-phosphate (R00772, EC 5.3.1.8). Catalysed by mannose-6-phosphate isomerase: AL515_11695.
- D-Glucose 1-phosphate => UDP-glucose. UTP + D-Glucose 1-phosphate <=> Diphosphate + UDP-glucose (R00289, EC 2.7.7.9). Catalysed by UTP--glucose-1-phosphate uridylyltransferase: AL515_09770, galU (AL515_13305).
- UDP-glucose => UDP-glucuronate. UDP-glucose + H2O + 2 NAD+ <=> UDP-glucuronate + 2 NADH + 2 H+ (R00286, EC 1.1.1.22). Catalysed by UDPglucose 6-dehydrogenase: AL515_09850.
- Thiamin monophosphate => Thiamine. Thiamin monophosphate + H2O <=> Thiamine + Orthophosphate (R02135, EC 3.1.3.1). Catalysed by alkaline phosphatase: AL515_06590.
- 8-Amino-7-(carboxyamino)nonanoate => Dethiobiotin. 8-Amino-7-(carboxyamino)nonanoate + ATP <=> Dethiobiotin + ADP + Orthophosphate (R12934, EC 6.3.3.3). Catalysed by dethiobiotin synthetase: AL515_08505, AL515_11850.
- Chorismate => 4-Amino-4-deoxychorismate. Chorismate + L-Glutamine <=> 4-Amino-4-deoxychorismate + L-Glutamate (R01716, EC 2.6.1.85). Catalysed by para-aminobenzoate synthetase component II: AL515_21560; para-aminobenzoate synthetase component I: pabB (AL515_13785).
- 4-Amino-4-deoxychorismate => 4-Aminobenzoate. 4-Amino-4-deoxychorismate <=> 4-Aminobenzoate + Pyruvate (R05553, EC 4.1.3.38). Catalysed by 4-amino-4-deoxychorismate lyase: AL515_14655.
- Phylloquinone => Phylloquinol. Phylloquinone + NADH + H+ <=> Phylloquinol + NAD+ (R03816, EC 1.6.5.2). Catalysed by NAD(P)H dehydrogenase (quinone): AL515_09435; NAD(P)H dehydrogenase (quinone): AL515_03925.
- Heme => Heme O. Heme + H2O + trans,trans-Farnesyl diphosphate <=> Heme O + Diphosphate (R07411, EC 2.5.1.141). Catalysed by heme o synthase: AL515_06850.
- GTP => 7,8-Dihydroneopterin 3'-triphosphate. GTP + H2O <=> 7,8-Dihydroneopterin 3'-triphosphate + Formate (R00424, EC 3.5.4.16). Catalysed by GTP cyclohydrolase IA: AL515_15235.
- 7,8-Dihydroneopterin 3'-triphosphate => 6-Pyruvoyltetrahydropterin. 7,8-Dihydroneopterin 3'-triphosphate <=> 6-Pyruvoyltetrahydropterin + Triphosphate (R04286, EC 4.2.3.12). Catalysed by 6-pyruvoyltetrahydropterin/6-carboxytetrahydropterin synthase: queD (AL515_18470).
- 4-Methyl-5-(2-phosphooxyethyl)thiazole + 4-Amino-5-hydroxymethyl-2-methylpyrimidine diphosphate => Thiamin monophosphate. 4-Amino-5-hydroxymethyl-2-methylpyrimidine diphosphate + 4-Methyl-5-(2-phosphooxyethyl)thiazole <=> Diphosphate + Thiamin monophosphate (R03223, EC 2.5.1.3). Catalysed by thiamine-phosphate pyrophosphorylase: AL515_02615.
- Menaquinone => Menaquinol. Menaquinone + H+ + NADH <=> Menaquinol + NAD+ (R02964, EC 1.6.5.2). Catalysed by NAD(P)H dehydrogenase (quinone): AL515_09435; NAD(P)H dehydrogenase (quinone): AL515_03925.
- NAD+ => NADP+. ATP + NAD+ <=> ADP + NADP+ (R00104, EC 2.7.1.23). Catalysed by NAD+ kinase: AL515_17555.
- 6-Hydroxymethyl-7,8-dihydropterin diphosphate => N-[(7,8-Dihydropterin-6-yl)methyl]-4-(beta-D-ribofuranosyl)aniline 5'-phosphate. 6-Hydroxymethyl-7,8-dihydropterin diphosphate + 4-(beta-D-Ribofuranosyl)aniline 5'-phosphate <=> N-[(7,8-Dihydropterin-6-yl)methyl]-4-(beta-D-ribofuranosyl)aniline 5'-phosphate + Diphosphate (R10339, EC 2.5.1.105). Catalysed by 7,8-dihydropterin-6-yl-methyl-4-(beta-D-ribofuranosyl)aminobenzene 5'-phosphate synthase: AL515_07380.
- Dihydrofolate <=> Folate. Dihydrofolate + NAD+ <=> Folate + NADH + H+ (R02235, EC 1.5.1.3). Catalysed by dihydrofolate reductase: AL515_05050.
- Folate => Tetrahydrofolate. Tetrahydrofolate + 2 NAD+ <=> Folate + 2 NADH + 2 H+ (R00937, EC 1.5.1.3). Catalysed by dihydrofolate reductase: AL515_05050.
- Tetrahydrofolate <=> THF-L-glutamate. ATP + Tetrahydrofolate + L-Glutamate <=> ADP + Orthophosphate + THF-L-glutamate (R00942, EC 6.3.2.17). Catalysed by dihydrofolate synthase / folylpolyglutamate synthase: AL515_16020.
- Folate => Tetrahydrofolate. Tetrahydrofolate + 2 NADP+ <=> Folate + 2 NADPH + 2 H+ (R00940, EC 1.5.1.3). Catalysed by dihydrofolate reductase: AL515_05050.
- Dihydrofolate <=> Folate. Dihydrofolate + NADP+ <=> Folate + NADPH + H+ (R02236, EC 1.5.1.3). Catalysed by dihydrofolate reductase: AL515_05050.
- 4-Amino-5-hydroxymethyl-2-methylpyrimidine => 4-Amino-2-methyl-5-(phosphooxymethyl)pyrimidine. ATP + 4-Amino-5-hydroxymethyl-2-methylpyrimidine <=> ADP + 4-Amino-2-methyl-5-(phosphooxymethyl)pyrimidine (R03471, EC 2.7.1.49). Catalysed by hydroxymethylpyrimidine/phosphomethylpyrimidine kinase: thiD.
- 5-(2-Hydroxyethyl)-4-methylthiazole => 4-Methyl-5-(2-phosphooxyethyl)thiazole. ATP + 5-(2-Hydroxyethyl)-4-methylthiazole <=> ADP + 4-Methyl-5-(2-phosphooxyethyl)thiazole (R04448, EC 2.7.1.50). Catalysed by hydroxyethylthiazole kinase: AL515_15010.
- Enzyme N6-(dihydrolipoyl)lysine <=> Enzyme N6-(lipoyl)lysine. Enzyme N6-(dihydrolipoyl)lysine + NAD+ <=> Enzyme N6-(lipoyl)lysine + NADH + H+ (R07618, EC 1.8.1.4). Catalysed by dihydrolipoyl dehydrogenase: lpdA (AL515_05380).
- Pyridoxal <=> Pyridoxal phosphate. ATP + Pyridoxal <=> ADP + Pyridoxal phosphate (R00174, EC 2.7.1.35). Catalysed by pyridoxine kinase: AL515_11600, pdxK (AL515_16640).
- L-Methionine => S-Adenosyl-L-methionine. Orthophosphate + Diphosphate + S-Adenosyl-L-methionine <=> ATP + L-Methionine + H2O (R00177, EC 2.5.1.6). Catalysed by S-adenosylmethionine synthetase: metK (AL515_19250).
- Nicotinamide => Nicotinate. Nicotinamide + H2O <=> Nicotinate + Ammonia (R01268, EC 3.5.1.19). Catalysed by nicotinamidase/pyrazinamidase: AL515_10635.
- Nicotinate => Nicotinate D-ribonucleotide. Nicotinate D-ribonucleotide + Diphosphate + ADP + Orthophosphate <=> Nicotinate + 5-Phospho-alpha-D-ribose 1-diphosphate + ATP + H2O + H+ (R01724, EC 6.3.4.21). Catalysed by nicotinate phosphoribosyltransferase: pncB (AL515_09160).
- Cob(I)alamin => Cobamide coenzyme. ATP + Cob(I)alamin <=> Triphosphate + Cobamide coenzyme (R01492, EC 2.5.1.154, 2.5.1.17). Catalysed by cob(I)alamin adenosyltransferase: AL515_20260; ethanolamine utilization cobalamin adenosyltransferase: AL515_16780; cob(I)alamin adenosyltransferase: cobO.
- Pyridoxine <=> Pyridoxine phosphate. ATP + Pyridoxine <=> ADP + Pyridoxine phosphate (R01909, EC 2.7.1.35). Catalysed by pyridoxine kinase: AL515_11600, pdxK.
- L-Cysteine => [Enzyme]-S-sulfanylcysteine. [Enzyme]-cysteine + L-Cysteine <=> [Enzyme]-S-sulfanylcysteine + L-Alanine (R07460, EC 2.8.1.7). Catalysed by cysteine desulfurase: AL515_17105.
- 7,8-Dihydrobiopterin => Tetrahydrobiopterin. Tetrahydrobiopterin + NADP+ <=> 7,8-Dihydrobiopterin + NADPH + H+ (R11765, EC 1.5.1.3). Catalysed by dihydrofolate reductase: AL515_05050.
- THF-polyglutamate <=> THF-polyglutamate. ATP + THF-polyglutamate(n) + L-Glutamate <=> ADP + Orthophosphate + THF-polyglutamate(n+1) (R04241, EC 6.3.2.17). Catalysed by dihydrofolate synthase / folylpolyglutamate synthase: AL515_16020.

## Other genes on the map
- AL515_20610: SCP2 domain-containing protein [K24843]

## Modules complete in this genome
- Riboflavin biosynthesis, plants and bacteria, GTP => riboflavin/FMN/FAD (M00125)
- Tetrahydrofolate biosynthesis, GTP => THF (M00126)
- Thiamine biosynthesis, prokaryotes, AIR (+ DXP/tyrosine) => TMP/TPP (M00127)
- Adenine ribonucleotide biosynthesis, IMP => ADP,ATP (M00049)
- De novo pyrimidine biosynthesis, glutamine (+ PRPP) => UMP (M00051)
- Pyrimidine ribonucleotide biosynthesis, UMP => UDP/UTP,CDP/CTP (M00052)
- NAD biosynthesis, aspartate => quinolinate => NAD (M00115)
- Menaquinone biosynthesis, chorismate (+ polyprenyl-PP) => menaquinol (M00116)
- Ubiquinone biosynthesis, prokaryotes, chorismate (+ polyprenyl-PP) => ubiquinol (M00117)
- Glutathione biosynthesis, glutamate => glutathione (M00118)
- Pantothenate biosynthesis, valine/L-aspartate => pantothenate (M00119)
- Coenzyme A biosynthesis, pantothenate => CoA (M00120)
- Heme biosynthesis, plants and bacteria, glutamate => heme (M00121)
- Cobalamin biosynthesis, cobyrinate a,c-diamide => cobalamin (M00122)
- Biotin biosynthesis, pimeloyl-ACP/CoA => biotin (M00123)
- Pyridoxal phosphate biosynthesis, erythrose-4P => pyridoxal-P (M00124)
- Pimeloyl-ACP biosynthesis, BioC-BioH pathway, malonyl-ACP => pimeloyl-ACP (M00572)
- Siroheme biosynthesis, glutamyl-tRNA => siroheme (M00846)
- Lipoic acid biosynthesis, plants and bacteria, octanoyl-ACP => dihydrolipoyl-E2/H (M00881)
- Molybdenum cofactor biosynthesis, GTP => molybdenum cofactor (M00880)
- Ubiquinone biosynthesis, O2-independent, prokaryotes, chorismate (+ polyprenyl-PP) => ubiquinol (M00989)
